L-arginine biosynthesis IV (archaebacteria) in Ectocarpus
Subsystem of phaeogem Ectocarpus sp6 SP, a genome-scale metabolic model of Ectocarpus. It holds 4 reactions and 11 genes.

- 2 ATP + L-glutamine + hydrogencarbonate + H2O → phosphate + 2 H+ + L-glutamate + carbamoyl phosphate + 2 ADP in the cytosol. Carbon-dioxide:L-glutamine amido-ligase (ADP-forming,, encoded by (Ecto_sp6_S_contig41_11991_1) or (Ecto_sp6_S_contig44_12342_1) or (Ecto_sp6_S_contig71_16303_1) or (Ecto_sp6_S_contig15_4042_1) or (Ecto_sp6_S_contig71_16304_1) or (Ecto_sp6_S_contig8_17141_1) or (Ecto_sp6_S_contig44_12387_1).
- L-ornithine + carbamoyl phosphate ⇌ H+ + L-citrulline + phosphate in the cytosol. Carbamoyl-phosphate:L-ornithine carbamoyltransferase, encoded by (Ecto_sp6_S_contig21_6561_1) or (Ecto_sp6_S_contig51_13599_1).
- L-aspartate + L-citrulline + ATP → H+ + L-arginino-succinate + diphosphate + AMP in the cytosol. L-Citrulline:L-aspartate ligase (AMP-forming), encoded by Ecto_sp6_S_contig46_12662_1.
- L-arginino-succinate ⇌ L-arginine + fumarate in the cytosol. N-(L-Argininosuccinate) arginie-lyase, encoded by Ecto_sp6_S_contig20_6168_1.